Cardiolipin Biosynthesis CL(18:2(9Z,12Z)/16:0/16:0/16:0) (SMP0656643)

Organism: Rattus norvegicus
Category: Metabolite Pathway / Metabolic
Propagated by homology from SMP0216837

Summary
Cardiolipin (CL) is an important component of the inner mitochondrial membrane where it constitutes about 20% of the total lipid composition. It is essential for the optimal function of numerous enzymes that are involved in mitochondrial energy metabolism (Wikipedia). Cardiolipin biosynthesis occurs mainly in the mitochondria, but there also exists an alternative synthesis route for CDP-diacylglycerol that takes place in the endoplasmic reticulum. This second route may supplement this pathway. All membrane-localized enzymes are coloured dark green in the image. First, dihydroxyacetone phosphate (or glycerone phosphate) from glycolysis is used by the cytosolic enzyme glycerol-3-phosphate dehydrogenase [NAD(+)] to synthesize sn-glycerol 3-phosphate. Second, the mitochondrial outer membrane enzyme glycerol-3-phosphate acyltransferase esterifies an acyl-group to the sn-1 position of sn-glycerol 3-phosphate to form 1-acyl-sn-glycerol 3-phosphate (lysophosphatidic acid or LPA). Third, the enzyme 1-acyl-sn-glycerol-3-phosphate acyltransferase converts LPA into phosphatidic acid (PA or 1,2-diacyl-sn-glycerol 3-phosphate) by esterifying an acyl-group to the sn-2 position of the glycerol backbone. PA is then transferred to the inner mitochondrial membrane to continue cardiolipin synthesis. Fourth, magnesium-dependent phosphatidate cytidylyltransferase catalyzes the conversion of PA into CDP-diacylglycerol. Fifth, CDP-diacylglycerol--glycerol-3-phosphate 3-phosphatidyltransferase synthesizes phosphatidylglycerophosphate (PGP). Sixth, phosphatidylglycerophosphatase and protein-tyrosine phosphatase dephosphorylates PGP to form phosphatidylglycerol (PG). Last, cardiolipin synthase catalyzes the synthesis of cardiolipin by transferring a phosphatidyl group from a second CDP-diacylglycerol to PG. It requires a divalent metal cation cofactor.

References
PMID 15057822, PMID 22673903, PMID 15489334, PMID 15632090